Model Exported from COBRA Toolbox (emilpaulitz/PCM): Redox cofactors
Organism: an organism or community that the file does not name
3 reactions and 2 genes.

reaction | equation | compartment | EC | gene rule | PMID
Alternative NAD(P)H-ubiquinone oxidoreductase C1 | O2, oxygen + 2 Plastoquinol-9 + 115.935 prot_G00994 → 2 H2O, water + 2 Plastoquinone-9 | chloroplast | 1.10.3.11 | ATBla_1_4G29120 | -
Alternative NAD(P)H-ubiquinone oxidoreductase C1 | NADH + H+, proton + Plastoquinone-9 + 426.129 prot_G01542 → Plastoquinol-9 + NAD+ | chloroplast | 1.6.5.9 | ATBla_1_5G17510 | -
Alternative NAD(P)H-ubiquinone oxidoreductase C1 | NADPH + H+, proton + Plastoquinone-9 + 426.129 prot_G01542 → NADP+ + Plastoquinol-9 | chloroplast | 1.6.5.9 | ATBla_1_5G17510 | -

Genes: ATBla_1_4G29120, ATBla_1_5G17510